Path2Models BMID000000141244: Phenylpropanoid biosynthesis
Organism: Salmonella enterica subsp. enterica serovar Typhimurium str. 798
4 reactions and 2 genes.
The model assigns no subsystems; reactions are grouped by the KEGG pathway of their KEGG reaction, so a group may be only a fragment of its pathway. Arrows are two-way because the pipeline did not curate directions.

reaction | equation | compartment | EC | gene rule | PMID
Donor:hydrogen-peroxide oxidoreductase | 4-hydroxycinnamyl alcohol <=> p-hydroxyphenyl lignin | intracellular | 1.11.1.21, 1.11.1.7 | UMN798_4453 | -
Donor:hydrogen-peroxide oxidoreductase | coniferol <=> guaiacyl lignin | intracellular | 1.11.1.21, 1.11.1.7 | UMN798_4453 | -
Donor:hydrogen-peroxide oxidoreductase | sinapyl alcohol <=> syringal lignin | intracellular | 1.11.1.21, 1.11.1.7 | UMN798_4453 | -
beta-D-Glucosyl-2-coumarinate glucohydrolase | H2O + cis-beta-D-glucosyl-2-hydroxycinnamate <=> cis-2-coumarate + D-glucopyranose | intracellular | 3.2.1.21 | UMN798_2338 | -